One subsystem of KBase model GCF_000007805.1, a genome-scale metabolic model of Pseudomonas syringae pv. tomato str. DC3000: 17 reactions and 6 genes.
The model file names no subsystems; reactions are grouped by the subsystem or pathway that their identifiers have in BiGG, VMH, KEGG or MetaCyc, so a group may be only a fragment of its pathway.

reaction | equation | compartment | EC | gene rule | PMID
(S)-3-Hydroxyhexadecanoyl-CoA:NAD+ oxidoreductase | NAD + (S)-3-Hydroxyhexadecanoyl-CoA <-> NADH + H+ + 3-Oxopalmitoyl-CoA | cytosol | 1.1.1.211, 1.1.1.35 | fadB [PSPTO_3517] | -
myristoyl-CoA:acetylCoA C-myristoyltransferase | Acetyl-CoA + Myristoyl-CoA <-> CoA + 3-Oxopalmitoyl-CoA | cytosol | 2.3.1.155, 2.3.1.16 | PSPTO_RS05050 [PSPTO_0957] and PSPTO_RS03915 [PSPTO_0744] and PSPTO_RS15190 [PSPTO_2940] and fadA [PSPTO_3516] and PSPTO_RS16350 [PSPTO_3164] | -
Hexanoyl-CoA:acetyl-CoA C-acyltransferase | Acetyl-CoA + Hexanoyl-CoA <-> CoA + 3-Oxooctanoyl-CoA | cytosol | 2.3.1.16 | PSPTO_RS05050 [PSPTO_0957] and PSPTO_RS03915 [PSPTO_0744] and PSPTO_RS15190 [PSPTO_2940] and fadA [PSPTO_3516] and PSPTO_RS16350 [PSPTO_3164] | -
(S)-Hydroxyoctanoyl-CoA:NAD+ oxidoreductase | NAD + (S)-Hydroxyoctanoyl-CoA <-> NADH + H+ + 3-Oxooctanoyl-CoA | cytosol | 1.1.1.211, 1.1.1.35 | fadB [PSPTO_3517] | -
(S)-Hydroxydecanoyl-CoA hydro-lyase | (S)-Hydroxydecanoyl-CoA <-> H2O + (2E)-Decenoyl-CoA | cytosol | 4.2.1.17, 4.2.1.74 | fadB [PSPTO_3517] | -
(S)-3-Hydroxydodecanoyl-CoA hydro-lyase | (S)-3-Hydroxydodecanoyl-CoA <-> H2O + (2E)-Dodecenoyl-CoA | cytosol | 4.2.1.17, 4.2.1.74 | fadB [PSPTO_3517] | -
(S)-3-Hydroxytetradecanoyl-CoA:NAD+ oxidoreductase | NAD + (S)-3-Hydroxytetradecanoyl-CoA <-> NADH + H+ + 3-Oxotetradecanoyl-CoA | cytosol | 1.1.1.211, 1.1.1.35 | fadB [PSPTO_3517] | -
Lauroyl-CoA:acetyl-CoA C-acyltransferase | Acetyl-CoA + Lauroyl-CoA <-> CoA + 3-Oxotetradecanoyl-CoA | cytosol | 2.3.1.16 | PSPTO_RS05050 [PSPTO_0957] and PSPTO_RS03915 [PSPTO_0744] and PSPTO_RS15190 [PSPTO_2940] and fadA [PSPTO_3516] and PSPTO_RS16350 [PSPTO_3164] | -
(S)-3-Hydroxyhexadecanoyl-CoA hydro-lyase | (S)-3-Hydroxyhexadecanoyl-CoA <-> H2O + (2E)-Hexadecenoyl-CoA | cytosol | 4.2.1.17, 4.2.1.74 | fadB [PSPTO_3517] | -
(S)-Hydroxydecanoyl-CoA:NAD+ oxidoreductase | NAD + (S)-Hydroxydecanoyl-CoA <-> NADH + H+ + 3-Oxodecanoyl-CoA | cytosol | 1.1.1.211, 1.1.1.35 | fadB [PSPTO_3517] | -
Octanoyl-CoA:acetyl-CoA C-acyltransferase | Acetyl-CoA + Octanoyl-CoA <-> CoA + 3-Oxodecanoyl-CoA | cytosol | 2.3.1.16 | PSPTO_RS05050 [PSPTO_0957] and PSPTO_RS03915 [PSPTO_0744] and PSPTO_RS15190 [PSPTO_2940] and fadA [PSPTO_3516] and PSPTO_RS16350 [PSPTO_3164] | -
(S)-Hydroxyoctanoyl-CoA hydro-lyase | (S)-Hydroxyoctanoyl-CoA <-> H2O + (2E)-Octenoyl-CoA | cytosol | 4.2.1.17, 4.2.1.74 | fadB [PSPTO_3517] | -
Decanoyl-CoA:acetyl-CoA C-acyltransferase | Acetyl-CoA + Decanoyl-CoA <-> CoA + 3-Oxododecanoyl-CoA | cytosol | 2.3.1.16 | PSPTO_RS05050 [PSPTO_0957] and PSPTO_RS03915 [PSPTO_0744] and PSPTO_RS15190 [PSPTO_2940] and fadA [PSPTO_3516] and PSPTO_RS16350 [PSPTO_3164] | -
(S)-3-Hydroxydodecanoyl-CoA:NAD+ oxidoreductase | NAD + (S)-3-Hydroxydodecanoyl-CoA <-> NADH + H+ + 3-Oxododecanoyl-CoA | cytosol | 1.1.1.211, 1.1.1.35 | fadB [PSPTO_3517] | -
(S)-Hydroxyhexanoyl-CoA:NAD+ oxidoreductase | NAD + (S)-Hydroxyhexanoyl-CoA <-> NADH + H+ + 3-Oxohexanoyl-CoA | cytosol | 1.1.1.211, 1.1.1.35 | fadB [PSPTO_3517] | -
butanoyl-CoA:acetyl-CoA C-butanoyltransferase | Acetyl-CoA + Butyryl-CoA <-> CoA + 3-Oxohexanoyl-CoA | cytosol | 2.3.1.16, 2.3.1.9 | (PSPTO_RS05050 [PSPTO_0957] and PSPTO_RS03915 [PSPTO_0744] and PSPTO_RS15190 [PSPTO_2940] and fadA [PSPTO_3516] and PSPTO_RS16350 [PSPTO_3164]) or (PSPTO_RS05050 [PSPTO_0957] and PSPTO_RS03915 [PSPTO_0744] and PSPTO_RS16350 [PSPTO_3164] and fadA [PSPTO_3516]) | -
(S)-3-Hydroxytetradecanoyl-CoA hydro-lyase | (S)-3-Hydroxytetradecanoyl-CoA <-> H2O + (2E)-Tetradecenoyl-CoA | cytosol | 4.2.1.17, 4.2.1.74 | fadB [PSPTO_3517] | -

Genes: fadB, PSPTO_RS05050, PSPTO_RS03915, PSPTO_RS15190, fadA, PSPTO_RS16350

Subsystem: Fatty acid elongation